Cofactor and Prosthetic Group Biosynthesis in Nitrosococcus oceani ATCC 19707
Subsystem of KBase model GCF_000012805.1, a genome-scale metabolic model of Nitrosococcus oceani ATCC 19707. It holds 4 reactions and 6 genes.
The model file names no subsystems; reactions are grouped by the subsystem or pathway that their identifiers have in BiGG, VMH, KEGG or MetaCyc, so a group may be only a fragment of its pathway.

- S-Adenosyl-L-methionine + S + Dethiobiotin -> L-Methionine + H+ + BIOT + 5'-Deoxyadenosine in the cytosol. Biotin synthase (EC 2.8.1.6), encoded by NOC_RS11245.
- NADH + H+ + 2-C-methyl-D-erythritol2-4-cyclodiphosphate -> H2O + NAD + 1-Hydroxy-2-methyl-2-butenyl 4-diphosphate in the cytosol. 2C-methyl-D-erythritol 2,4 cyclodiphosphate dehydratase, encoded by NOC_RS09440.
- ATP + L-Tyrosine + L-Cysteine + 1-deoxy-D-xylulose5-phosphate -> H2O + CO2 + PPi + AMP + L-Alanine + 2 H+ + 4-Methyl-5--2-phosphoethyl-thiazole + 4-Hydroxy-benzylalcohol in the cytosol. thiazole phosphate synthesis, encoded by NOC_RS08905 and NOC_RS08945 and NOC_RS08805 and NOC_RS02035.
- S-Adenosyl-L-methionine + 2-Demethylmenaquinone 8 -> S-Adenosyl-homocysteine + H+ + Menaquinone 8 in the cytosol. S-adenosylmethione:2-demethylmenaquinone methyltransferase, no gene assigned.

Genes: NOC_RS11245, NOC_RS09440, NOC_RS08905, NOC_RS08945, NOC_RS08805, NOC_RS02035